One subsystem of 469616.30 (emmamglass/PATHGENN), a genome-scale metabolic model of Fusobacterium mortiferum ATCC 9817: 3 reactions and 5 genes.
The model file names no subsystems; reactions are grouped by the subsystem or pathway that their identifiers have in BiGG, VMH, KEGG or MetaCyc, so a group may be only a fragment of its pathway.
The model names genes by KEGG entries, such as mmw:Mmwyl1_0451. These are probably homologs, not this organism's own genes.

1. Acrylamidase, EC 3.5.1.4
   Acrylamide + H2O -> Acrylate + NH3  (cytosol)
   Genes: mmw:Mmwyl1_0451 or fmo:C4N19_03795 or lagg:B0E33_10030

2. rxn03798, EC 2.8.3.1
   Acetate + Lactoyl-CoA <-> Acetyl-CoA + L-Lactate  (cytosol)
   Genes: fmo:C4N19_06735

3. NIT2 (NITRILASE 2), EC 3.5.5.1
   NH3 + PACT -> Benzyl cyanide + 2 H2O + H+  (cytosol)
   Genes: fmo:C4N19_10815

Subsystem: Styrene degradation